# Riboflavin metabolism - Pseudomonas aeruginosa PA38182
KEGG pathway paeu00740
Organism: Pseudomonas aeruginosa PA38182 (Prokaryotes > Bacteria > other Gammaproteobacteria > Pseudomonas)
The steps and any description are KEGG's general ones. This genome's genes are matched to them by orthology.
Only part of this genome's gene assignments is listed here.
Class: Metabolism > Metabolism of cofactors and vitamins

Riboflavin biosynthesis, plants and bacteria, GTP => riboflavin/FMN/FAD (module M00125, complete in this genome)
1. GTP => 2,5-Diamino-6-(5-phospho-D-ribosylamino)pyrimidin-4(3H)-one. GTP + 4 H2O <=> Formate + 2,5-Diamino-6-(5-phospho-D-ribosylamino)pyrimidin-4(3H)-one + 2 Orthophosphate (R00425, EC 3.5.4.25). Catalysed by GTP cyclohydrolase II: ribA (BN889_04496); 3,4-dihydroxy 2-butanone 4-phosphate synthase / GTP cyclohydrolase II: ribB (BN889_04503).
2. 2,5-Diamino-6-(5-phospho-D-ribosylamino)pyrimidin-4(3H)-one => 5-Amino-6-(5'-phosphoribosylamino)uracil. 2,5-Diamino-6-(5-phospho-D-ribosylamino)pyrimidin-4(3H)-one + H2O <=> 5-Amino-6-(5'-phosphoribosylamino)uracil + Ammonia (R03459, EC 3.5.4.26). Catalysed by diaminohydroxyphosphoribosylaminopyrimidine deaminase / 5-amino-6-(5-phosphoribosylamino)uracil reductase: ribD (BN889_04505).
3. 5-Amino-6-(5'-phosphoribosylamino)uracil => 5-Amino-6-(5'-phospho-D-ribitylamino)uracil. 5-Amino-6-(5'-phospho-D-ribitylamino)uracil + NADP+ <=> 5-Amino-6-(5'-phosphoribosylamino)uracil + NADPH + H+ (R03458, EC 1.1.1.193). Catalysed by diaminohydroxyphosphoribosylaminopyrimidine deaminase / 5-amino-6-(5-phosphoribosylamino)uracil reductase: ribD.
4. 5-Amino-6-(5'-phospho-D-ribitylamino)uracil => 5-Amino-6-(1-D-ribitylamino)uracil. 5-Amino-6-(5'-phospho-D-ribitylamino)uracil + H2O <=> 5-Amino-6-(1-D-ribitylamino)uracil + Orthophosphate (R07280, EC 3.1.3.104). Catalysed by FMN hydrolase / 5-amino-6-(5-phospho-D-ribitylamino)uracil phosphatase: BN889_06216.
5. New starting compound: D-Ribulose 5-phosphate => L-3,4-Dihydroxybutan-2-one 4-phosphate. D-Ribulose 5-phosphate <=> L-3,4-Dihydroxybutan-2-one 4-phosphate + Formate (R07281, EC 4.1.99.12). Catalysed by 3,4-dihydroxy 2-butanone 4-phosphate synthase / GTP cyclohydrolase II: ribB.
6. 5-Amino-6-(1-D-ribitylamino)uracil + L-3,4-Dihydroxybutan-2-one 4-phosphate => 6,7-Dimethyl-8-(D-ribityl)lumazine. 5-Amino-6-(1-D-ribitylamino)uracil + L-3,4-Dihydroxybutan-2-one 4-phosphate <=> 6,7-Dimethyl-8-(D-ribityl)lumazine + 2 H2O + Orthophosphate (R04457, EC 2.5.1.78). Catalysed by 6,7-dimethyl-8-ribityllumazine synthase: ribH (BN889_04502).
7. 6,7-Dimethyl-8-(D-ribityl)lumazine => Riboflavin. 2 6,7-Dimethyl-8-(D-ribityl)lumazine <=> Riboflavin + 5-Amino-6-(1-D-ribitylamino)uracil (R00066, EC 2.5.1.9). Catalysed by riboflavin synthase: ribC (BN889_04504).
8. Riboflavin => FMN. ATP + Riboflavin <=> ADP + FMN (R00549, EC 2.7.1.26). Catalysed by riboflavin kinase / FMN adenylyltransferase: ribF (BN889_05071).
9. FMN => FAD. ATP + FMN <=> Diphosphate + FAD (R00161, EC 2.7.7.2). Catalysed by riboflavin kinase / FMN adenylyltransferase: ribF.

Further reactions
  FMN => Riboflavin. FMN + H2O <=> Riboflavin + Orthophosphate (R00548, EC 3.1.3.102). Catalysed by FMN hydrolase / 5-amino-6-(5-phospho-D-ribitylamino)uracil phosphatase: BN889_06216.
  FMN => Reduced FMN. Reduced FMN + NAD+ <=> FMN + NADH + H+ (R05705, EC 1.5.1.36). Catalysed by flavin reductase (NADH): hpaC (BN889_04542).
  Reduced FMN => Dimethylbenzimidazole. Reduced FMN + Oxygen <=> Dimethylbenzimidazole + D-Erythrose 4-phosphate + H2O (R09083, EC 1.13.11.79). Catalysed by 5,6-dimethylbenzimidazole synthase: BN889_01358.
  Dimethylallyl phosphate + Reduced FMN => Prenylated FMNH2. Dimethylallyl phosphate + Reduced FMN <=> Prenylated FMNH2 + Orthophosphate (R11225, EC 2.5.1.129). Catalysed by flavin prenyltransferase: BN889_04463.
  FMN => Reduced FMN. Reduced FMN + NADP+ <=> FMN + NADPH + H+ (R05706, EC 1.5.1.38). Catalysed by FMN reductase: msuE (BN889_02581), BN889_03827.
  Riboflavin => Reduced riboflavin. Reduced riboflavin + NAD+ <=> Riboflavin + NADH + H+ (R09750, EC 1.5.1.36). Catalysed by flavin reductase (NADH): hpaC.
  FAD => FADH2. FADH2 + NAD+ <=> FAD + NADH + H+ (R09748, EC 1.5.1.36). Catalysed by flavin reductase (NADH): hpaC.
  Dimethylallyl diphosphate => Dimethylallyl phosphate. Dimethylallyl diphosphate + H2O <=> Dimethylallyl phosphate + Orthophosphate (R12896, EC 3.6.1.-). Catalysed by ADP-ribose diphosphatase: aspP (BN889_05515).

Modules complete in this genome
  Riboflavin biosynthesis, plants and bacteria, GTP => riboflavin/FMN/FAD (M00125)
